Oxidative phosphorylation - Candidatus Nanosynbacter sp. HMT-352
KEGG pathway nanh00190
Organism: Candidatus Nanosynbacter sp. HMT-352 (Prokaryotes > Bacteria > Bacteria incertae sedis > Nanosynbacter)
Projected from a reference pathway through KEGG orthologs, so not all of it need apply to this organism.
Only part of this genome's gene assignments is listed here.
Class: Metabolism > Energy metabolism

## Genes
- atpF (LR957_01160): F-type H+-transporting ATPase subunit b [K02109]
- atpA (LR957_01170): F-type H+/Na+-transporting ATPase subunit alpha [K02111; EC 7.1.2.2, 7.2.2.1]
- atpD (LR957_01180): F-type H+/Na+-transporting ATPase subunit beta [K02112; EC 7.1.2.2, 7.2.2.1]
- atpC (LR957_01185): F-type H+-transporting ATPase subunit epsilon [K02114]
- atpG (LR957_01175): F-type H+-transporting ATPase subunit gamma [K02115]
